One subsystem of AGORA2 Peptoniphilus harei ERR2221371, a genome-scale metabolic model of Peptoniphilus harei ERR2221371, version 2.01: 13 reactions and 13 genes.
Reactions are grouped by the subsystem they have in other AGORA2 strains.

1. aspartate kinase, irreversible
   L-aspartate + ATP => 4-Phospho-L-aspartate + ADP  (cytoplasm)
   Genes: ERR2221371.contigs.RAST.CDS.1273

2. aspartate-semialdehyde dehydrogenase, EC 1.2.1.11
   L-Aspartate 4-semialdehyde + NADP+ + phosphate <=> 4-Phospho-L-aspartate + H+ + NADPH  (cytoplasm)
   Genes: ERR2221371.contigs.RAST.CDS.1274
   MetaNetX MNXR832

3. homoserine dehydrogenase (NADH), EC 1.1.1.3
   L-homoserine + NAD+ <=> L-Aspartate 4-semialdehyde + H+ + NADH  (cytoplasm)
   Genes: ERR2221371.contigs.RAST.CDS.1275 or ERR2221371.contigs.RAST.CDS.1155
   MetaNetX MNXR3044

4. homoserine dehydrogenase (NADPH), EC 1.1.1.3
   L-homoserine + NADP+ <=> L-Aspartate 4-semialdehyde + H+ + NADPH  (cytoplasm)
   Genes: ERR2221371.contigs.RAST.CDS.1275 or ERR2221371.contigs.RAST.CDS.1155
   MetaNetX MNXR3045

5. 3-Phospho-D-glycerateNAD+ 2-oxidoreductase, EC 1.1.1.95
   3-Phospho-D-glycerate + NAD+ <=> 3-phosphonatooxypyruvate(3-) + H+ + NADH  (cytoplasm)
   Genes: ERR2221371.contigs.RAST.CDS.559 or ERR2221371.contigs.RAST.CDS.1471
   MetaNetX MNXR4184

6. Phosphoserine Phosphatase (L-Serine), EC 3.1.3.3
   H2O + O-Phospho-L-serine => phosphate + L-serine  (cytoplasm)
   Genes: ERR2221371.contigs.RAST.CDS.554
   Rhea 21211; KEGG R00582; MetaNetX MNXR103260

7. Glycine Hydroxymethyltransferase, Reversible, EC 2.1.2.1
   L-serine + 5,6,7,8-Tetrahydrofolate <=> Glycine + H2O + 5,10-Methylenetetrahydrofolate  (cytoplasm)
   Rhea 15484; KEGG R00945; MetaNetX MNXR100142

8. Threonine Aldolase, EC 4.1.2.5
   L-threonine <=> Acetaldehyde + Glycine  (cytoplasm)
   Genes: ERR2221371.contigs.RAST.CDS.1634
   MetaNetX MNXR5055

9. serine-pyruvate aminotransferase, EC 2.6.1.51
   Pyruvate + L-serine <=> L-alanine + 3-hydroxypyruvate  (cytoplasm)
   Genes: ERR2221371.contigs.RAST.CDS.1132 and unknown gene
   KEGG R00585; MetaNetX MNXR104504

10. glycerate dehydrogenase, EC 1.1.1.29
   H+ + 3-hydroxypyruvate + NADH <=> D-glycerate + NAD+  (cytoplasm)
   Genes: ERR2221371.contigs.RAST.CDS.1854
   MetaNetX MNXR2769

11. Glycerate dehydrogenase (NADP), EC 1.1.1.79, 1.1.1.81
   H+ + 3-hydroxypyruvate + NADPH <=> D-glycerate + NADP+  (cytoplasm)
   Genes: ERR2221371.contigs.RAST.CDS.1854
   MetaNetX MNXR3016

12. Threonine Synthase, EC 4.2.3.1
   H2O + O-phosphonato-L-homoserine(2-) => phosphate + L-threonine  (cytoplasm)
   Genes: ERR2221371.contigs.RAST.CDS.1276
   KEGG R01466; MetaNetX MNXR104846

13. L-Threonine Deaminase, EC 4.3.1.19
   L-threonine => 2-Oxobutanoate + Ammonium  (cytoplasm)
   Genes: ERR2221371.contigs.RAST.CDS.1774 or ERR2221371.contigs.RAST.CDS.283
   KEGG R00996; MetaNetX MNXR104714

Genes: ERR2221371.contigs.RAST.CDS.1274, ERR2221371.contigs.RAST.CDS.1273, ERR2221371.contigs.RAST.CDS.1854, ERR2221371.contigs.RAST.CDS.1275, ERR2221371.contigs.RAST.CDS.1155, ERR2221371.contigs.RAST.CDS.559, ERR2221371.contigs.RAST.CDS.1471, ERR2221371.contigs.RAST.CDS.554, ERR2221371.contigs.RAST.CDS.1132, ERR2221371.contigs.RAST.CDS.1634, ERR2221371.contigs.RAST.CDS.1774, ERR2221371.contigs.RAST.CDS.283, ERR2221371.contigs.RAST.CDS.1276

Subsystem: Glycine, serine, alanine, and threonine metabolism